# Ubiquinone and other terpenoid-quinone biosynthesis - Staphylococcus aureus 502A
KEGG pathway saud00130
Organism: Staphylococcus aureus 502A (Prokaryotes > Bacteria > Bacilli > Staphylococcus)
The steps and any description are KEGG's general ones. This genome's genes are matched to them by orthology.
Class: Metabolism > Metabolism of cofactors and vitamins

Ubiquinone (UQ), also called coenzyme Q, and plastoquinone (PQ) are electron carriers in oxidative phosphorylation and photosynthesis, respectively. The quinoid nucleus of ubiquinone is derived from the shikimate pathway; 4-hydroxybenzoate is directly formed from chorismate in bacteria, while it can be formed from either chorismate or tyrosine in yeast. The following biosynthesis of terpenoid moiety involves reactions of prenylation, decarboxylation, and three hydroxylations alternating with three methylations. The order of these reactions are somewhat different between bacteria and yeast. Phylloquinone (vitamin K1), menaquinone (vitamin K2), and tocopherol (vitamin E) are fat-soluble vitamins. Phylloquinone is a compound present in all photosynthetic plants serving as a cofactor for photosystem I-mediated electron transport. Menaquinone is an obligatory component of the electron-transfer pathway in bacteria.

Menaquinone biosynthesis, chorismate (+ polyprenyl-PP) => menaquinol (module M00116, complete in this genome):
1. Chorismate <=> Isochorismate (R01717, EC 5.4.4.2). Catalysed by menaquinone-specific isochorismate synthase: CH52_00670.
2. Isochorismate => 2-Succinyl-5-enolpyruvyl-6-hydroxy-3-cyclohexene-1-carboxylate. Isochorismate + 2-Oxoglutarate <=> 2-Succinyl-5-enolpyruvyl-6-hydroxy-3-cyclohexene-1-carboxylate + CO2 (R08165, EC 2.2.1.9). Catalysed by 2-succinyl-5-enolpyruvyl-6-hydroxy-3-cyclohexene-1-carboxylate synthase: CH52_00665.
3. 2-Succinyl-5-enolpyruvyl-6-hydroxy-3-cyclohexene-1-carboxylate => (1R,6R)-6-Hydroxy-2-succinylcyclohexa-2,4-diene-1-carboxylate. 2-Succinyl-5-enolpyruvyl-6-hydroxy-3-cyclohexene-1-carboxylate <=> (1R,6R)-6-Hydroxy-2-succinylcyclohexa-2,4-diene-1-carboxylate + Pyruvate (R08166, EC 4.2.99.20). Catalysed by 2-succinyl-6-hydroxy-2,4-cyclohexadiene-1-carboxylate synthase: CH52_00660.
4. (1R,6R)-6-Hydroxy-2-succinylcyclohexa-2,4-diene-1-carboxylate => 2-Succinylbenzoate. 2-Succinylbenzoate + H2O <=> (1R,6R)-6-Hydroxy-2-succinylcyclohexa-2,4-diene-1-carboxylate (R04031, EC 4.2.1.113). Catalysed by o-succinylbenzoate synthase: CH52_10145.
5. 2-Succinylbenzoate => 2-Succinylbenzoyl-CoA. ATP + 2-Succinylbenzoate + CoA <=> AMP + Diphosphate + 2-Succinylbenzoyl-CoA (R04030, EC 6.2.1.26). Catalysed by o-succinylbenzoate---CoA ligase: CH52_10140.
6. 2-Succinylbenzoyl-CoA <=> 1,4-Dihydroxy-2-naphthoyl-CoA. 2-Succinylbenzoyl-CoA <=> 1,4-Dihydroxy-2-naphthoyl-CoA + H2O (R07263, EC 4.1.3.36). Catalysed by naphthoate synthase: CH52_00655.
7. 1,4-Dihydroxy-2-naphthoyl-CoA => 1,4-Dihydroxy-2-naphthoate. 1,4-Dihydroxy-2-naphthoyl-CoA + H2O <=> 1,4-Dihydroxy-2-naphthoate + CoA (R07262, EC 3.1.2.28). Catalysed by 1,4-dihydroxy-2-naphthoyl-CoA hydrolase: CH52_01155.
8. 1,4-Dihydroxy-2-naphthoate + all-trans-Polyprenyl diphosphate => Demethylmenaquinol. all-trans-Polyprenyl diphosphate + 1,4-Dihydroxy-2-naphthoate <=> Demethylmenaquinol + Diphosphate + CO2 (R10757, EC 2.5.1.74). Catalysed by 1,4-dihydroxy-2-naphthoate polyprenyltransferase: CH52_00675.
9. Demethylmenaquinol => Menaquinol. Demethylmenaquinol + S-Adenosyl-L-methionine <=> Menaquinol + S-Adenosyl-L-homocysteine (R09736, EC 2.1.1.163). Catalysed by demethylmenaquinone methyltransferase / 2-methoxy-6-polyprenyl-1,4-benzoquinol methylase: CH52_11720.

Further reactions:
- 2-Methoxy-6-all-trans-polyprenyl-1,4-benzoquinol => 5-Methoxy-2-methyl-3-(all-trans-polyprenyl)benzene-1,4-diol. S-Adenosyl-L-methionine + 2-Methoxy-6-all-trans-polyprenyl-1,4-benzoquinol <=> S-Adenosyl-L-homocysteine + 5-Methoxy-2-methyl-3-(all-trans-polyprenyl)benzene-1,4-diol (R09737, EC 2.1.1.201). Catalysed by demethylmenaquinone methyltransferase / 2-methoxy-6-polyprenyl-1,4-benzoquinol methylase: CH52_11720.
- 2-Polyprenyl-6-methoxy-1,4-benzoquinone + S-Adenosyl-L-methionine <=> 2-Polyprenyl-3-methyl-6-methoxy-1,4-benzoquinone + S-Adenosyl-L-homocysteine (R08774). Catalysed by demethylmenaquinone methyltransferase / 2-methoxy-6-polyprenyl-1,4-benzoquinol methylase: CH52_11720.

Compounds on the reference map, across all species:
L-Tyrosine; 4-Hydroxybenzoate; p-Coumaroyl-CoA; Chorismate; Geranyl diphosphate; Geranylgeranyl diphosphate; Ubiquinol; trans-Cinnamate; Homogentisate; 4-Coumarate; Menaquinone; Isochorismate; 3-(4-Hydroxyphenyl)pyruvate; Phylloquinone; alpha-Tocopherol; gamma-Tocopherol; 2-Succinylbenzoate; 4-Hydroxybenzoyl-CoA; 2-Succinylbenzoyl-CoA; Phylloquinol; 1,4-Dihydroxy-2-naphthoate; (R)-3-(4-Hydroxyphenyl)lactate; 4-(beta-D-Glucosyloxy)benzoate; all-trans-Nonaprenyl diphosphate; Phytyl diphosphate; 2-Polyprenylphenol; (1R,6R)-6-Hydroxy-2-succinylcyclohexa-2,4-diene-1-carboxylate; Menaquinol; all-trans-Polyprenyl diphosphate; 4-Hydroxy-3-polyprenylbenzoate; Vitamin K1 epoxide; Spirodilactone; Geranylhydroquinone; 2-Phytyl-1,4-naphthoquinone; delta-Tocopherol; beta-Tocopherol; alpha-Tocotrienol; beta-Tocotrienol; gamma-Tocotrienol; delta-Tocotrienol; 1,4-Dihydroxy-2-naphthoyl-CoA; 2-Methyl-6-phytylquinol; 2,3-Dimethyl-5-phytylquinol; 2-Succinyl-5-enolpyruvyl-6-hydroxy-3-cyclohexene-1-carboxylate; Plastoquinol-9; Futalosine; Dehypoxanthine futalosine; Cyclic dehypoxanthine futalosine; 1,4-Dihydroxy-6-naphthoate; Shikonin; 2-Polyprenyl-6-hydroxyphenol; 2-Polyprenyl-6-methoxyphenol; 3,4-Dihydroxy-5-polyprenylbenzoate; 3-Methoxy-4-hydroxy-5-polyprenylbenzoate; 2-Methyl-6-solanyl-1,4-benzoquinol; Geranyl-hydroxybenzoate; 3''-Hydroxy-geranylhydroquinone; Deoxyshikonin; Dihydroechinofuran; Dihydroshikonofuran; Demethylmenaquinol; 2-Methoxy-6-all-trans-polyprenyl-1,4-benzoquinol; 5-Methoxy-2-methyl-3-(all-trans-polyprenyl)benzene-1,4-diol; 2,3-Epoxymenaquinone; 6-Geranylgeranyl-2-methylbenzene-1,4-diol; 6-Geranylgeranyl-2,3-dimethylbenzene-1,4-diol; 3-[(1-Carboxyvinyl)oxy]benzoate; 6-Amino-6-deoxyfutalosine; Demethylphylloquinol; 3-Demethylubiquinol; 2-Carboxy-1,4-naphthoquinone

Modules complete in this genome:
- Menaquinone biosynthesis, chorismate (+ polyprenyl-PP) => menaquinol (M00116)

Related pathways:
- Oxidative phosphorylation; Phenylalanine, tyrosine and tryptophan biosynthesis; Terpenoid backbone biosynthesis
